Cysteine Metabolism in Pseudomonas aeruginosa PAO1
Subsystem of Model Exported from COBRA Toolbox (medeirosfilho1/Integration-paeruginosa), a genome-scale metabolic model of Pseudomonas aeruginosa PAO1. It holds 6 reactions and 6 genes.
The model file names no subsystems; reactions are grouped by the subsystem or pathway that their identifiers have in BiGG, VMH, KEGG or MetaCyc, so a group may be only a fragment of its pathway.

1. Sulfate adenyltransferase, EC 2.7.7.4
   ATP C10H12N5O13P3 + GTP C10H12N5O14P3 + H2O + Sulfate -> Adenosine 5'-phosphosulfate + GDP C10H12N5O11P2 + Phosphate + Diphosphate  (cytoplasm)
   Genes: cysN and cysD

2. Adenylyl-sulfate kinase, EC 2.7.1.25
   Adenosine 5'-phosphosulfate + ATP C10H12N5O13P3 -> ADP C10H12N5O10P2 + H+ + 3'-Phosphoadenylyl sulfate  (cytoplasm)
   Genes: cysC

3. Phosphoadenylyl-sulfate reductase (thioredoxin), EC 1.8.4.8
   3'-Phosphoadenylyl sulfate + Reduced thioredoxin -> 2 H+ + Adenosine 3',5'-bisphosphate + Sulfite + Oxidized thioredoxin  (cytoplasm)
   Genes: cysH

4. 3',5'-bisphosphate nucleotidase, EC 3.1.3.7, 3.1.3.97
   H2O + Adenosine 3',5'-bisphosphate -> AMP C10H12N5O7P + Phosphate  (cytoplasm)
   Genes: cysQ

5. Serine O-acetyltransferase, EC 2.3.1.30
   Acetyl-CoA + L-Serine -> O-Acetyl-L-serine + CoA  (cytoplasm)
   Genes: cysE

6. Serine O-acetyltransferase, EC 2.3.1.30
   O-Acetyl-L-serine + CoA -> Acetyl-CoA + L-Serine  (cytoplasm)
   Genes: cysE